beta-alanine biosynthesis II in an organism or community that the file does not name
Subsystem of GCA_051201525.1 (dienerlab/2026_strain_course), a genome-scale metabolic model of an organism or community that the file does not name. It holds 6 reactions and 2 genes.

reaction | equation | compartment | EC | gene rule | PMID
Propanoyl-CoA:(acceptor) 2,3-oxidoreductase | 2 H+ + Propionyl-CoA + FAD -> Acrylyl-CoA + FADH2 | cytosol | 1.3.8.1 | CP170812_1_1184 or CP170812_1_997 | -
3-Hydroxypropionyl-CoA hydro-lyase | 3-Hydroxypropanoyl-CoA <-> H2O + Acrylyl-CoA | cytosol | 4.2.1.116 | - | -
Butanoyl-CoA:oxygen 2-oxidoreductase | FADH2 + Crotonyl-CoA -> H+ + FAD + Butyryl-CoA | cytosol | 1.3.8.1 | CP170812_1_1184 or CP170812_1_997 | -
2-Methylpropanoyl-CoA:oxygen 2,3-oxidoreductase | O2 + 2 Isobutyryl-CoA -> 2 H2O + 2 Methacrylyl-CoA | cytosol | 1.3.8.1 | CP170812_1_1184 or CP170812_1_997 | -
(S)-2-methylbutanoyl-CoA:oxygen 2,3-oxidoreductase | O2 + 2 2-Methylbutyryl-CoA -> 2 H2O + 2 Tiglyl-CoA | cytosol | 1.3.8.1 | CP170812_1_1184 or CP170812_1_997 | -
Hexanoyl-CoA:(acceptor) 2,3-oxidoreductase | H+ + FAD + Hexanoyl-CoA <-> FADH2 + (2E)-Hexenoyl-CoA | cytosol | 1.3.8.1 | CP170812_1_1184 or CP170812_1_997 | -

Genes: CP170812_1_1184, CP170812_1_997